Path2Models BMID000000140900: Tropane, piperidine and pyridine alkaloid biosynthesis
Organism: Hyphomicrobium denitrificans (strain ATCC 51888 / DSM 1869 / NCIB 11706 / TK 0415)
4 reactions and 3 genes.
The model assigns no subsystems; reactions are grouped by the KEGG pathway of their KEGG reaction, so a group may be only a fragment of its pathway. Arrows are two-way because the pipeline did not curate directions.

- 2-oxoglutarate + L-phenylalanine ⇌ keto-phenylpyruvate + L-glutamate in the intracellular. L-Phenylalanine:2-oxoglutarate aminotransferase (EC 2.6.1.1, 2.6.1.24, 2.6.1.42, 2.6.1.5, 2.6.1.57, 2.6.1.58, 2.6.1.60, 2.6.1.7, 2.6.1.9), encoded by Hden_2224 or Hden_2763 or Hden_2471.
- pyruvate + L-phenylalanine ⇌ keto-phenylpyruvate + L-alanine zwitterion in the intracellular. L-phenylalanine:pyruvate aminotransferase (EC 2.6.1.58), encoded by Hden_2224 or Hden_2471 or Hden_2763.
- H(+) + H2O + L-1-piperideine-6-carboxylate ⇌ allysine zwitterion in the intracellular. (S)-2-Amino-6-oxohexanoate hydro-lyase (spontaneous) (EC 1.4.1.18), no gene assigned.
- H2O + L-lysinium(1+) + NAD(+) ⇌ H(+) + NADH(2-) + NH4(+) + allysine zwitterion in the intracellular. L-Lysine:NAD+ 6-oxidoreductase (deaminating) (EC 1.4.1.18), no gene assigned.

Genes: Hden_2224, Hden_2763, Hden_2471